Path2Models BMID000000140849: Aflatoxin biosynthesis
Organism: Alicyclobacillus acidocaldarius (strain Tc-4-1)
1 reaction and 6 genes.
The model assigns no subsystems; reactions are grouped by the KEGG pathway of their KEGG reaction, so a group may be only a fragment of its pathway. Arrows are two-way because the pipeline did not curate directions.

1. Acetyl-CoA:carbon-dioxide ligase (ADP-forming), EC 6.4.1.2
   H(+) + malonyl-CoA(5-) + ADP + phosphate ⇌ acetyl-CoA(4-) + ATP + bicarbonate  (intracellular)
   Genes: TC41_1685 or TC41_1687 or TC41_2174 or TC41_2175 or TC41_2637 or TC41_2638
   KEGG R00742